Achromobacter xylosoxidans PCF1_G1418 (cristalzucsd/Achromobacter_xylosoxidans): Cysteine Metabolism
Organism: Achromobacter xylosoxidans
13 reactions and 34 genes.
The model file names no subsystems; reactions are grouped by the subsystem or pathway that their identifiers have in BiGG, VMH, KEGG or MetaCyc, so a group may be only a fragment of its pathway.

1. Sulfate adenyltransferase (SADT2), EC 2.7.7.4
   ATP + H2O + Sulfate + GTP => Phosphate + GDP + Diphosphate + Adenosine 5'-phosphosulfate  (cytoplasm)
   Genes: fig|222.450.peg.203 and fig|222.450.peg.202
   MetaNetX MNXR104241

2. Adenylyl-sulfate kinase (ADSK), EC 2.7.1.25
   ATP + Adenosine 5'-phosphosulfate => H+ + ADP + 3'-Phosphoadenylyl sulfate  (cytoplasm)
   Rhea 24155, 24152; KEGG R00509; MetaNetX MNXR95159

3. Phosphoadenylyl-sulfate reductase (thioredoxin) (PAPSR), EC 1.8.4.8
   3'-Phosphoadenylyl sulfate + Reduced thioredoxin => 2 H+ + Sulfite + Oxidized thioredoxin + Adenosine 3',5'-bisphosphate  (cytoplasm)
   Genes: (fig|222.450.peg.204 and fig|222.450.peg.5541) or fig|222.450.peg.4386
   KEGG R02021; MetaNetX MNXR102376

4. 3',5'-bisphosphate nucleotidase (BPNT), EC 3.1.3.7, 3.1.3.97
   Adenosine 3',5'-bisphosphate + H2O => Phosphate + AMP  (cytoplasm)
   Rhea 10041, 10040; KEGG R00188; MetaNetX MNXR96321

5. Sulfite reductase (NADPH2) (SULR), EC 1.8.1.2
   5 H+ + Sulfite + 3 NADPH => Hydrogen sulfide + 3 NADP+ + 3 H2O  (cytoplasm)
   Genes: fig|222.450.peg.2157
   Rhea 13802, 13803; KEGG R00858; MetaNetX MNXR104650

6. Cysteine synthase (CYSS), EC 2.5.1.47, 2.5.1.65
   Hydrogen sulfide + O-Acetyl-L-serine => Acetate + H+ + L-Cysteine  (cytoplasm)
   Genes: fig|222.450.peg.221
   Rhea 14829, 14831; KEGG R00897; MetaNetX MNXR97007

7. Cysteine Desulfhydrase (CYSDS), EC 4.4.1.28, 4.4.1.8, 4.4.1.1
   L-Cysteine + H2O => Ammonium + Hydrogen sulfide + Pyruvate  (cytoplasm)
   Genes: fig|222.450.peg.1587 or fig|222.450.peg.4802 or fig|222.450.peg.4714 or fig|222.450.peg.1755
   Rhea 24932, 24931; KEGG R00782; MetaNetX MNXR96994

8. Cysteine transaminase (CYSTA), EC 2.6.1.3, 2.6.1.1
   2-Oxoglutarate + L-Cysteine => L-Glutamate + Mercaptopyruvate  (cytoplasm)
   Genes: fig|222.450.peg.1603 or fig|222.450.peg.1108 or fig|222.450.peg.637 or fig|222.450.peg.5286 or fig|222.450.peg.4904 or fig|222.450.peg.4807 or fig|222.450.peg.4807 or fig|222.450.peg.4284 or fig|222.450.peg.4278 or fig|222.450.peg.3856 or fig|222.450.peg.3585 or fig|222.450.peg.3471 or fig|222.450.peg.3166 or fig|222.450.peg.3166 or fig|222.450.peg.2072 or fig|222.450.peg.1744
   Rhea 17444, 17442; KEGG R00896, R00895; MetaNetX MNXR96990

9. 3-mercaptopyruvate sulfurtransferase (MCPST), EC 2.8.1.2
   Hydrogen cyanide + Mercaptopyruvate => Thiocyanate + H+ + Pyruvate  (cytoplasm)
   Genes: fig|222.450.peg.144
   Rhea 21741, 21740; KEGG R03106; MetaNetX MNXR138585

10. Phosphoadenylyl-sulfate reductase (glutaredoxin) (PAPSR2), EC 1.8.4.8
   Glutaredoxin (reduced) + 3'-Phosphoadenylyl sulfate => 2 H+ + Sulfite + Adenosine 3',5'-bisphosphate + Glutaredoxin (oxidized)  (cytoplasm)
   Genes: (fig|222.450.peg.204 and fig|222.450.peg.2101) or (fig|222.450.peg.2146 and fig|222.450.peg.204)
   MetaNetX MNXR102377

11. Serine O-acetyltransferase (SERAT), EC 2.3.1.30
   L-Serine + Acetyl-CoA <=> O-Acetyl-L-serine + CoA  (cytoplasm)
   Genes: fig|222.450.peg.3378
   Rhea 24560, 24563; KEGG R00586; MetaNetX MNXR104275

12. Alanyl aminopeptidase (cys-gly) (AMPTASECG), EC 3.4.11.2, 3.4.13.18, 3.4.11.23, 3.4.11.1, 3.4.13.-
   Cys Gly + H2O => L-Cysteine + Glycine  (cytoplasm)
   Genes: fig|222.450.peg.363 or fig|222.450.peg.61 or fig|222.450.peg.4991 or fig|222.450.peg.4176
   Rhea 28786, 28785; KEGG R00899; MetaNetX MNXR95828

13. D-cysteine desulfhydrase (CYSDDS), EC 4.4.1.15
   D-Cysteine + H2O => Ammonium + Hydrogen sulfide + Pyruvate  (cytoplasm)
   Genes: fig|222.450.peg.295
   Rhea 11269, 11270; KEGG R01874; MetaNetX MNXR96992